Cardiolipin Biosynthesis CL(i-12:0/i-24:0/i-13:0/i-20:0) (SMP0054754, PW055662)

Organism: Homo sapiens
Category: Disease

Description
Cardiolipin (CL) is an important component of the inner mitochondrial membrane where it constitutes about 20% of the total lipid composition. It is essential for the optimal function of numerous enzymes that are involved in mitochondrial energy metabolism. (Wikipedia) Cardiolipin biosynthesis occurs mainly in the mitochondria, but there also exists an alternative synthesis route for CDP-diacylglycerol that takes place in the endoplasmic reticulum. This second route may supplement this pathway. All membrane-localized enzymes are coloured dark green in the image. First, dihydroxyacetone phosphate (or glycerone phosphate) from glycolysis is used by the cytosolic enzyme glycerol-3-phosphate dehydrogenase [NAD(+)] to synthesize sn-glycerol 3-phosphate. Second, the mitochondrial outer membrane enzyme glycerol-3-phosphate acyltransferase esterifies an acyl-group to the sn-1 position of sn-glycerol 3-phosphate to form 1-acyl-sn-glycerol 3-phosphate (lysophosphatidic acid or LPA). Third, the enzyme 1-acyl-sn-glycerol-3-phosphate acyltransferase converts LPA into phosphatidic acid (PA or 1,2-diacyl-sn-glycerol 3-phosphate) by esterifying an acyl-group to the sn-2 position of the glycerol backbone. PA is then transferred to the inner mitochondrial membrane to continue cardiolipin synthesis. Fourth, magnesium-dependent phosphatidate cytidylyltransferase catalyzes the conversion of PA into CDP-diacylglycerol. Fifth, CDP-diacylglycerol--glycerol-3-phosphate 3-phosphatidyltransferase synthesizes phosphatidylglycerophosphate (PGP). Sixth, phosphatidylglycerophosphatase and protein-tyrosine phosphatase dephosphorylates PGP to form phosphatidylglycerol (PG). Last, cardiolipin synthase catalyzes the synthesis of cardiolipin by transferring a phosphatidyl group from a second CDP-diacylglycerol to PG. It requires a divalent metal cation cofactor. Newly synthesized cardiolipins undergo remodeling, a process carried out by the enzyme tafazzin. A mutated tafazzin gene disrupts this post-synthetic remodeling and causes Barth syndrome (BTHS), an X-linked human disease (PMID: 16973164). BTHS patients seem to lack acyl specificity and consequently, many potential cardiolipin species can exist (PMID: 16226238).

Proteins
Phosphatidate cytidylyltransferase 2 (CDS2, O95674); Cardiolipin synthase (CRLS1, Q9UJA2); CDP-diacylglycerol--glycerol-3-phosphate 3-phosphatidyltransferase, mitochondrial (PGS1, Q32NB8); Glycerol-3-phosphate acyltransferase 1, mitochondrial (GPAM, Q9HCL2); Glycerol-3-phosphate dehydrogenase [NAD(+)], cytoplasmic (GPD1, P21695); Phosphatidylglycerophosphatase and protein-tyrosine phosphatase 1 (PTPMT1, Q8WUK0); 1-acyl-sn-glycerol-3-phosphate acyltransferase epsilon (AGPAT5, Q9NUQ2)

Metabolites
CDP-DG(i-12:0/i-24:0); CDP-DG(i-13:0/i-20:0); CL(i-12:0/i-24:0/i-13:0/i-20:0); Coenzyme A; Cytidine monophosphate; Cytidine triphosphate; Dihydroxyacetone phosphate; Glycerol 3-phosphate; Hydrogen Ion; Isododecanoyl-CoA; Isotetracosanoyl-CoA; LPA(i-12:0/0:0); NAD; NADH; PA(i-12:0/i-24:0); PG(i-12:0/i-24:0); PGP(i-12:0/i-24:0); Phosphate; Pyrophosphate; Water

Reactions
1. NADH + Dihydroxyacetone phosphate + Hydrogen Ion => NAD + Glycerol 3-phosphate; catalysed by Glycerol-3-phosphate dehydrogenase [NAD(+)], cytoplasmic (GPD1)
2. Isododecanoyl-CoA + Glycerol 3-phosphate => Coenzyme A + LPA(i-12:0/0:0); catalysed by Glycerol-3-phosphate acyltransferase 1, mitochondrial (GPAM)
3. LPA(i-12:0/0:0) + Isotetracosanoyl-CoA => Coenzyme A + PA(i-12:0/i-24:0); catalysed by 1-acyl-sn-glycerol-3-phosphate acyltransferase epsilon (AGPAT5)
4. PA(i-12:0/i-24:0) + Cytidine triphosphate => CDP-DG(i-12:0/i-24:0) + Pyrophosphate; catalysed by Phosphatidate cytidylyltransferase 2 (CDS2); EC 2.7.7.41
5. CDP-DG(i-12:0/i-24:0) + Glycerol 3-phosphate => Cytidine monophosphate + PGP(i-12:0/i-24:0); catalysed by CDP-diacylglycerol--glycerol-3-phosphate 3-phosphatidyltransferase, mitochondrial (PGS1); EC 2.7.8.5
6. Water + PGP(i-12:0/i-24:0) => PG(i-12:0/i-24:0) + Phosphate; catalysed by Phosphatidylglycerophosphatase and protein-tyrosine phosphatase 1 (PTPMT1)
7. PG(i-12:0/i-24:0) + CDP-DG(i-13:0/i-20:0) => Cytidine monophosphate + CL(i-12:0/i-24:0/i-13:0/i-20:0); catalysed by Cardiolipin synthase (CRLS1)

Linked pathways
Glycolysis via Dihydroxyacetone phosphate

References
PMID 16678169, PMID 21173190, PMID 22409430, PMID 18238778, PMID 16460752, PMID 24549054, PMID 7772607, PMID 14702039, PMID 17974005